One subsystem of SRR9220470.asm1 (Gibbons-Lab/2021_microbiome_course_data), a genome-scale metabolic model of an organism or community that the file does not name: 6 reactions and 3 genes.
The model file names no subsystems; reactions are grouped by the subsystem or pathway that their identifiers have in BiGG, VMH, KEGG or MetaCyc, so a group may be only a fragment of its pathway.

1. Alpha-N-arabinofuranosidase
   Alpha-L-Arabinan (3 subunits) + 2 H2O → 3 L-Arabinose  (extracellular space)
   Genes: k141_2_3

2. D-arabinitol transport in via proton symporter
   D-Arabitol [extracellular space] + H+ [extracellular space] → D-Arabitol [cytosol] + H+ [cytosol]
   Genes: k141_15_356

3. D-arabitol dehydrogenase, EC 1.1.1.11
   D-Arabitol + Nicotinamide adenine dinucleotide ⇌ H+ + Nicotinamide adenine dinucleotide - reduced + D-Xylulose  (cytosol)

4. Arabinose reductase, EC 1.1.1.2, 1.1.1.21
   L-Arabinose + H+ + Nicotinamide adenine dinucleotide phosphate - reduced → L Arabinitol + Nicotinamide adenine dinucleotide phosphate  (cytosol)
   Genes: k141_17_45

5. Ribitol transport in via proton symporter
   H+ [extracellular space] + Ribitol [extracellular space] → H+ [cytosol] + Ribitol [cytosol]
   Genes: k141_15_356

6. Ribitol dehydrogenase, EC 1.1.1.56
   Nicotinamide adenine dinucleotide + Ribitol ⇌ H+ + Nicotinamide adenine dinucleotide - reduced + D-Ribulose  (cytosol)

Genes: k141_2_3, k141_15_356, k141_17_45

Subsystem: Pentose and glucuronate interconversions